Drug metabolism - cytochrome P450 in Lactobacillus delbrueckii subsp. lactis
Subsystem of Lactobacillus delbrueckii subsp. lactis strain KCCM 34717 (Tjmoutinho/Lactobacillus), a genome-scale metabolic model of Lactobacillus delbrueckii subsp. lactis. It holds 3 reactions and 2 genes.
The model file names no subsystems; reactions are grouped by the subsystem or pathway that their identifiers have in BiGG, VMH, KEGG or MetaCyc, so a group may be only a fragment of its pathway.

- NAD + 4-Hydroxy-5-phenyltetrahydro-1,3-oxazin-2-one <-> NADH + H+ + 5-Phenyl-1,3-oxazinane-2,4-dione in the cytosol. 4-hydroxy-5-phenyltetrahydro-1,3-oxazin-2-one:NAD+ oxidoreductase (EC 1.1.1.1), encoded by 29397_._15_._peg_._160 or 29397_._15_._peg_._916.
- NADH + H+ + Aldophosphamide <-> NAD + Alcophosphamide in the cytosol. alcophosphamide:NAD+ oxidoreductase (EC 1.1.1.1), encoded by 29397_._15_._peg_._160 or 29397_._15_._peg_._916.
- NAD + 2-Phenyl-1,3-propanediol monocarbamate <-> NADH + H+ + 3-Carbamoyl-2-phenylpropionaldehyde in the cytosol. 2-phenyl-1,3-propanediol monocarbamate:NAD+ oxidoreductase (EC 1.1.1.1), encoded by 29397_._15_._peg_._160 or 29397_._15_._peg_._916.